One subsystem of MegaModel for ASV00155 from 3 GCFs (ModelSEED/ProjectNotebooks), a genome-scale metabolic model of an organism or community that the file does not name: 3 reactions and 5 genes.
The model file names no subsystems; reactions are grouped by the subsystem or pathway that their identifiers have in BiGG, VMH, KEGG or MetaCyc, so a group may be only a fragment of its pathway.

- D-Fructose 6-phosphate + hydrogenphosphate → Acetyl phosphate + D-Erythrose 4-phosphate + Water in the cytosol. D-Fructose-6-phosphate D-erythrose-4-phosphate-lyase (EC 4.1.2.22), encoded by AW18_RS05980.
- D-Fructose 1-phosphate ⇌ Dihydroxyacetone phosphate + D-Glyceraldehyde in the cytosol. D-Fructose 1-Phosphate D-Glyceraldehyde-3-Phosphate-Lyase (EC 4.1.2.13), encoded by AW18_RS04235.
- mannotriose (beta-1,4) + Water ⇌ D-Galactose + Melibiose in the cytosol. Alpha-galactosidase (EC 3.2.1.22), encoded by AW18_RS04395 or AW18_RS03760 or AW18_RS01840.

Subsystem: Fructose and mannose metabolism